Lysine degradation in an organism or community that the file does not name
Subsystem of 352_or_mb1_mdr_rdr_dp_mb2_lib_bz_fix (JorgeAEP/JorgeEspejel_MasterThesis), a genome-scale metabolic model of an organism or community that the file does not name. It holds 3 reactions and 3 genes.
The model file names no subsystems; reactions are grouped by the subsystem or pathway that their identifiers have in BiGG, VMH, KEGG or MetaCyc, so a group may be only a fragment of its pathway.

- H2O + (S)-Methylmalonate semialdehyde + NAD+ <-> 2 H+ + Methylmalonate + NADH in the cytosol. ALDH_1, no gene assigned.
- Glutaryl-CoA mitochondria <-> Crotonoyl-CoA + H+ + CO2 in the cytosol. GCDH, encoded by HDIOOA_04446.
- 2 Oxoadipate + Lipoamide + H+ -> S-Glutaryldihydrolipoamide + CO2 in the cytosol. OGDE1, encoded by HDIOOA_00239 or HDIOOA_00240.

Genes: HDIOOA_04446, HDIOOA_00239, HDIOOA_00240